One subsystem of AGORA2 Streptococcus mutans TCI 75, a genome-scale metabolic model of Streptococcus mutans TCI 75, version 2.01: 3 reactions and 3 genes.

reaction | equation | compartment | EC | gene rule | PMID
6, 7-Dihydropteridine Reductase | 6,7-dihydrobiopterin + proton + Nicotinamide adenine dinucleotide - reduced => Nicotinamide adenine dinucleotide + 5,6,7,8-tetrahydrobiopterin | cytosol | 1.5.1.34 | K5A_RS0107130 or K5A_RS0105590 | -
GTP Cyclohydrolase I | GTP + Water => 7,8-dihydroneopterin 3-triphosphate(4-) + Formate + proton | cytosol | 3.5.4.16 | K5A_RS0104305 | -
NADPH:6, 7-Dihydropteridine Oxidoreductase Ec:1.5.1.34 | 6,7-dihydrobiopterin + proton + Nicotinamide adenine dinucleotide phosphate - reduced => Nicotinamide adenine dinucleotide phosphate + 5,6,7,8-tetrahydrobiopterin | cytosol | - | K5A_RS0105590 or K5A_RS0107130 | -

Genes: K5A_RS0107130, K5A_RS0105590, K5A_RS0104305

Subsystem: Tetrahydrobiopterin metabolism